Pathway: Folate transport and metabolism - Brachybacterium sp. GU-2
KEGG pathway brac04981
Organism: Brachybacterium sp. GU-2 (Prokaryotes > Bacteria > Actinomycetota > Brachybacterium)
Derived from the reference map by orthology, which does not show that the pathway is active here.
Class: Organismal Systems > Digestive system

## Genes
RBL05_13460: dihydrofolate reductase [K00287; EC 1.5.1.3]
glyA (RBL05_09410): (GenBank) serine hydroxymethyltransferase [K00600; EC 2.1.2.1]
RBL05_13455: thymidylate synthase [K00560; EC 2.1.1.45]
